Achromobacter xylosoxidans GCA_027529805.1 (cristalzucsd/Achromobacter_xylosoxidans): Methylglyoxal Metabolism
Organism: Achromobacter xylosoxidans
6 reactions and 8 genes.
The model file names no subsystems; reactions are grouped by the subsystem or pathway that their identifiers have in BiGG, VMH, KEGG or MetaCyc, so a group may be only a fragment of its pathway.

1. Methylglyoxal synthase, EC 4.2.3.3
   Dihydroxyacetone phosphate -> Phosphate + Methylglyoxal  (cytoplasm)
   Genes: G_MCZ8436965__46__1

2. Lactoylglutathione lyase, EC 4.4.1.5
   Reduced glutathione + Methylglyoxal -> (R)-S-Lactoylglutathione  (cytoplasm)
   Genes: G_MCZ8436575__46__1

3. Hydroxyacylglutathione hydrolase, EC 3.1.2.6
   (R)-S-Lactoylglutathione + H2O -> H+ + Reduced glutathione + D-Lactate  (cytoplasm)
   Genes: G_MCZ8440480__46__1

4. Aldose reductase (methylglyoxal), EC 1.1.1.-
   H+ + Methylglyoxal + NADPH -> NADP+ + Acetol cytosol  (cytoplasm)
   Genes: G_MCZ8437916__46__1 or G_MCZ8438810__46__1 or G_MCZ8441403__46__1

5. D-Lactaldehyde:NAD+ 1-oxidoreductase, EC 1.1.1.79, 1.1.1.78
   H+ + Methylglyoxal + NADH -> NAD+ + D-Lactaldehyde  (cytoplasm)
   Genes: G_MCZ8437699__46__1

6. Aldose reductase (methylglyoxal) (nadh)
   H+ + Methylglyoxal + NADH -> NAD+ + Acetol cytosol  (cytoplasm)
   Genes: G_MCZ8439193__46__1

Genes: G_MCZ8436575__46__1, G_MCZ8440480__46__1, G_MCZ8437916__46__1, G_MCZ8438810__46__1, G_MCZ8441403__46__1, G_MCZ8437699__46__1, G_MCZ8436965__46__1, G_MCZ8439193__46__1